One subsystem of AGORA 1.03 Actinomyces graevenitzii C83, a genome-scale metabolic model of Actinomyces graevenitzii C83: 14 reactions and 9 genes.

- chorismate <-> Isochorismate in the cytosol. isochorismate synthase (EC 5.4.4.2), encoded by 435830.3.peg.960.
- 2-Oxoglutarate + H+ + Isochorismate -> 2-Succinyl-5-enolpyruvyl-6-hydroxy-3-cyclohexene-1-carboxylate + CO2 in the cytosol. 2-succinyl-5-enolpyruvyl-6-hydroxy-3-cyclohexene-1-carboxylic-acid synthase, encoded by 435830.3.peg.962.
- 2-Octaprenylphenol + 2 ATP + 3 H2O + NAD+ -> 2-Octaprenyl-6-hydroxyphenol + 2 ADP + 3 H+ + NADH + 2 phosphate in the cytosol. 2-Octaprenylphenol hydroxylase (anaerobic), no gene assigned.
- 2-Succinyl-6-hydroxy-2,4-cyclohexadiene-1-carboxylate -> H2O + o-Succinylbenzoate in the cytosol. O-succinylbenzoate-CoA synthase (EC 4.2.1.113), encoded by 435830.3.peg.963.
- ATP + CoA + o-Succinylbenzoate -> AMP + Diphosphate + O-Succinylbenzoyl-CoA in the cytosol. o-succinylbenzoate-CoA ligase (EC 6.2.1.26), encoded by 435830.3.peg.1011.
- H+ + O-Succinylbenzoyl-CoA -> 1,4-Dihydroxy-2-naphthoyl-CoA + H2O in the cytosol. 1,4-dihydroxy-2-naphthoyl-CoA synthase, encoded by 435830.3.peg.965.
- O-Succinylbenzoyl-CoA -> CoA + 1,4-Dihydroxy-2-naphthoate in the cytosol. naphthoate synthase (EC 4.1.3.36), encoded by g.26676.CDS.69.
- 1,4-Dihydroxy-2-naphthoate + all-trans-Octaprenyl diphosphate -> 2-Demethylmenaquinone 8 + CO2 + H+ + Diphosphate in the cytosol. 1,4-dihydroxy-2-naphthoate octaprenyltransferase, encoded by 435830.3.peg.966.
- 2-Demethylmenaquinone 8 + S-Adenosyl-L-methionine <-> S-Adenosyl-L-homocysteine + H+ + Menaquinone 8 in the cytosol. S-adenosylmethione:2-demthylmenaquinone methyltransferase (menaquinone 8), encoded by g.26676.CDS.854.
- S-Adenosyl-L-homocysteine + H+ + Menaquinone 7 -> 2-Demethylmenaquinone 7 + S-Adenosyl-L-methionine in the cytosol. S-adenosylmethione:2-demthylmenaquinone methyltransferase (menaquinone 7), reversed, encoded by unknown gene.
- 2-Demethylmenaquinone 7 + CO2 + NADH + Diphosphate -> 1,4-Dihydroxy-2-naphthoate + all-trans-Heptaprenyl diphosphate + NAD+ in the cytosol. 1,4-dihydroxy-2-naphthoate polyprenyltransferase, encoded by unknown gene.
- 2-Demethylmenaquinol 8 + S-Adenosyl-L-methionine -> S-Adenosyl-L-homocysteine + H+ + Menaquinol 8 in the cytosol. S-adenosylmethione:2-demthylmenaquinole methyltransferase (menaquinone 8) (EC 2.1.1.163), encoded by 435830.3.peg.959.
- S-Adenosyl-L-methionine + Demethylphylloquinone <-> S-Adenosyl-L-homocysteine + H+ + phylloquinone in the cytosol. 2-heptaprenyl-1,4-naphthoquinone methyltransferase (EC 2.1.1.163), encoded by g.26676.CDS.854.
- 2-Octaprenyl-6-methoxy-1,4-benzoquinol + S-Adenosyl-L-methionine -> 2-Octaprenyl-3-methyl-6-methoxy- 1,4-benzoquinol + S-Adenosyl-L-homocysteine + H+ in the cytosol. 2-Octaprenyl-6-methoxy-benzoquinol methylase (EC 2.1.1.201), encoded by 435830.3.peg.959.

Genes: 435830.3.peg.959, g.26676.CDS.854, 435830.3.peg.966, 435830.3.peg.965, 435830.3.peg.960, g.26676.CDS.69, 435830.3.peg.962, 435830.3.peg.1011, 435830.3.peg.963

Subsystem: Ubiquinone and other terpenoid-quinone biosynthesis